Pathway: Sulfur relay system - Proteus mirabilis CYPV1
KEGG pathway pvl04122
Organism: Proteus mirabilis CYPV1 (Prokaryotes > Bacteria > Enterobacteria > Proteus)
Projected from a reference pathway through KEGG orthologs, so not all of it need apply to this organism.
Only part of this genome's gene assignments is listed here.
Class: Genetic Information Processing > Folding, sorting and degradation

Interactions and regulation (reference wiring, genes placed by orthology):
- AOB99_11365 [iscS] activates sseA.
- AOB99_11365 [iscS] activates AOB99_05575 [moeB].
- AOB99_06405 [tusE] activates mnmA by binding.
- AOB99_11365 [iscS] activates AOB99_03310 [thiI].
- AOB99_03310 [thiI] binds AOB99_15150 [thiF].
- AOB99_15155 [thiS] activates AOB99_15150 [thiF].

Genes:
- mnmA (AOB99_06875): tRNA 2-thiouridylase [K00566; EC 2.8.1.13]
- sseA (AOB99_05510): 3-mercaptopyruvate sulfurtransferase [K01011; EC 2.8.1.1, 2.8.1.2]
- AOB99_15150: molybdopterin-synthase adenylyltransferase [K03148; EC 2.7.7.73]
- AOB99_03310: tRNA s(4)U8 sulfurtransferase [K03151; EC 2.8.1.4]
- AOB99_15155: thiamine biosynthesis protein ThiS [K03154]
- moaE (AOB99_05460): molybdenum cofactor biosynthesis protein MoaE [K03635; EC 2.8.1.12]
- moaC (AOB99_05450): molybdenum cofactor biosynthesis protein MoaC [K03637; EC 4.6.1.17]
- moaA (AOB99_05445): cyclic pyranopterin phosphate synthase MoaA [K03639; EC 4.1.99.22]
- mogA (AOB99_02905): molybdenum cofactor biosynthesis protein MogA [K03831; EC 2.7.7.75]
- AOB99_11365: cysteine desulfurase IscS [K04487; EC 2.8.1.7]
- AOB99_06405: sulfur relay protein TusE [K11179; EC 2.8.1.-]
- AOB99_05575: molybdopterin-synthase adenylyltransferase [K21029; EC 2.7.7.80]
